Cardiolipin Biosynthesis CL(12:0/14:0/i-21:0/i-21:0) (SMP0190285)

Organism: Homo sapiens
Category: Metabolite Pathway / Metabolic

Description
Cardiolipin (CL) is an important component of the inner mitochondrial membrane where it constitutes about 20% of the total lipid composition. It is essential for the optimal function of numerous enzymes that are involved in mitochondrial energy metabolism (Wikipedia). Cardiolipin biosynthesis occurs mainly in the mitochondria, but there also exists an alternative synthesis route for CDP-diacylglycerol that takes place in the endoplasmic reticulum. This second route may supplement this pathway. All membrane-localized enzymes are coloured dark green in the image. First, dihydroxyacetone phosphate (or glycerone phosphate) from glycolysis is used by the cytosolic enzyme glycerol-3-phosphate dehydrogenase [NAD(+)] to synthesize sn-glycerol 3-phosphate. Second, the mitochondrial outer membrane enzyme glycerol-3-phosphate acyltransferase esterifies an acyl-group to the sn-1 position of sn-glycerol 3-phosphate to form 1-acyl-sn-glycerol 3-phosphate (lysophosphatidic acid or LPA). Third, the enzyme 1-acyl-sn-glycerol-3-phosphate acyltransferase converts LPA into phosphatidic acid (PA or 1,2-diacyl-sn-glycerol 3-phosphate) by esterifying an acyl-group to the sn-2 position of the glycerol backbone. PA is then transferred to the inner mitochondrial membrane to continue cardiolipin synthesis. Fourth, magnesium-dependent phosphatidate cytidylyltransferase catalyzes the conversion of PA into CDP-diacylglycerol. Fifth, CDP-diacylglycerol--glycerol-3-phosphate 3-phosphatidyltransferase synthesizes phosphatidylglycerophosphate (PGP). Sixth, phosphatidylglycerophosphatase and protein-tyrosine phosphatase dephosphorylates PGP to form phosphatidylglycerol (PG). Last, cardiolipin synthase catalyzes the synthesis of cardiolipin by transferring a phosphatidyl group from a second CDP-diacylglycerol to PG. It requires a divalent metal cation cofactor.

Proteins
Glycerol-3-phosphate dehydrogenase [NAD(+)], cytoplasmic (GPD1, P21695); 1-Acyl-sn-glycerol-3-phosphate acyltransferase epsilon (AGPAT5, Q9NUQ2); Phosphatidate cytidylyltransferase 2 (CDS2, O95674); CDP-diacylglycerol--glycerol-3-phosphate 3-phosphatidyltransferase, mitochondrial (PGS1, Q32NB8); Phosphatidylglycerophosphatase and protein-tyrosine phosphatase 1 (PTPMT1, Q8WUK0); Cardiolipin synthase (CRLS1, Q9UJA2); Glycerol-3-phosphate acyltransferase

Genes in the diagram
GPAM

Metabolites
CDP-DG(12:0/14:0); CDP-DG(i-21:0/i-21:0); Coenzyme A; Cytidine monophosphate; Cytidine triphosphate; Dihydroxyacetone phosphate; Glycerol 3-phosphate; Hydrogen Ion; Lauroyl-CoA; LysoPA(12:0/0:0); NAD; NADH; PA(12:0/14:0); PG(16:0/16:0); PGP(12:0/14:0); Phosphate; Pyrophosphate; Tetradecanoyl-CoA ; Water

Reactions among these elements
1. Dihydroxyacetone phosphate + NADH => Glycerol 3-phosphate + NAD; enzyme: Glycerol-3-phosphate dehydrogenase [NAD(+)], cytoplasmic (GPD1)
2. Lauroyl-CoA + Glycerol 3-phosphate => Coenzyme A + LysoPA(12:0/0:0); enzyme: Glycerol-3-phosphate acyltransferase (GPAM), glycerol-3-phosphate acyltransferase

References
PMID 16678169, PMID 21173190, PMID 22409430, PMID 16460752, PMID 24549054, PMID 7772607, PMID 14702039, PMID 17974005